AGORA2 Klebsiella oxytoca 10 5245: Valine, leucine, and isoleucine metabolism
Organism: Klebsiella oxytoca 10 5245
32 reactions and 38 genes.
Reactions are grouped by the subsystem they have in other AGORA2 strains.

reaction | equation | compartment | EC | gene rule | PMID
ACOADH2: acyl-CoA dehydrogenase (Isobutiryl-CoA) | 2 isobutyryl-CoA(4-) + O2 => 2 2-Methylprop-2-enoyl-CoA + 2 H2O | cytoplasm | 1.3.8.1 | HMPREF9689_RS25920 or HMPREF9689_RS15655 | -
DHAD1: dihydroxy-acid dehydratase (2,3-dihydroxy-3-methylbutanoate) | (R)-2,3-Dihydroxy-3-methylbutanoate => 3-methyl-2-oxobutanoate + H2O | cytoplasm | 4.2.1.9 | 883120.3.5092.peg | -
3MOBS: 3-methyl-2-oxobutanoate synthase | 3-Carboxy-3-hydroxy-4-methylpentanoate + CoA + H+ <=> 3-methyl-2-oxobutanoate + Acetyl-CoA + H2O | cytoplasm | 2.3.3.13, 4.1.3.12 | 883120.3.248.peg or 883120.3.3605.peg | -
VALTA: Valine Transaminase | 2-Oxoglutarate + L-valine <=> 3-methyl-2-oxobutanoate + L-glutamate | cytoplasm | 2.6.1.42, 2.6.1.6 | 883120.3.5091_18.peg | -
VPAMTr: Valine-pyruvate aminotransferase, reversible | Pyruvate + L-valine <=> 3-methyl-2-oxobutanoate + L-alanine | cytoplasm | 2.6.1.66 | 883120.3.4727.peg | -
ILETA: Isoleucine Transaminase | 2-Oxoglutarate + L-isoleucine <=> 3-methyl-2-oxopentanoate + L-glutamate | cytoplasm | 2.6.1.42 | 883120.3.5091_18.peg | -
OIVD3: 2-oxoisovalerate dehydrogenase (acylating; 3-methyl-2-oxopentanoate) | 3-methyl-2-oxopentanoate + CoA + NAD+ => 2-methylbutanoyl-CoA(4-) + CO2 + NADH | cytoplasm | 1.2.1.25 | - | -
ACOAD20: (S)-2-methylbutanoyl-CoA:oxygen 2,3-oxidoreductase | 2 2-methylbutanoyl-CoA(4-) + O2 => 2 2-methylcrotonoyl-CoA(4-) + 2 H2O | cytoplasm | 1.3.8.1 | HMPREF9689_RS15655 or HMPREF9689_RS25920 | -
LEUTA: Leucine Transaminase | 2-Oxoglutarate + L-leucine <=> 4-methyl-2-oxopentanoate + L-glutamate | cytoplasm | 2.6.1.42, 2.6.1.6, 2.6.1.67 | 883120.3.5091_18.peg | -
OIVD1r: 2-oxoisovalerate dehydrogenase (acylating; 4-methyl-2-oxopentaoate) | 4-methyl-2-oxopentanoate + CoA + NAD+ <=> CO2 + Isovaleryl-CoA + NADH | cytoplasm | 1.2.1.25 | - | -
HIBD: 3 hydroxyisobutyrate dehydrogenase | 3-hydroxy-2-methylpropanoate + NAD+ => 2-methyl-3-oxopropanoate + H+ + NADH | cytoplasm | 1.1.1.31 | HMPREF9689_RS12350 or HMPREF9689_RS03040 | -
MMSAD1: methylmalonate-semialdehyde dehydrogenase | 2-methyl-3-oxopropanoate + CoA + NAD+ => CO2 + NADH + Propanoyl-CoA | cytoplasm | 1.2.1.27 | HMPREF9689_RS01665 or HMPREF9689_RS01455 | -
IPMD2: (2R,3S)-3-methylmalate:NAD+ oxidoreductase | D-erythro-3-Methylmalate + NAD+ => 2-Oxobutanoate + CO2 + NADH | cytoplasm | - | 883120.3.247.peg or 883120.3.5168.peg | -
ACHBPL: (S)-2-Aceto-2-hydroxybutanoate pyruvate-lyase (carboxylating) | 2-Oxobutanoate + Hydroxy ethyl Thiamin diphosphate <=> (S)-2-Aceto-2-hydroxybutanoate + Thiamine diphosphate | cytoplasm | 2.2.1.6 | 883120.3.250_6.peg or 883120.3.251_7.peg or 883120.3.4861_7.peg or 883120.3.4862_6.peg or 883120.3.5089_6.peg or 883120.3.5090_7.peg | -
2AHBUTI: (S)-2-Aceto-2-hydroxybutanoate isomerase | (S)-2-Aceto-2-hydroxybutanoate <=> (R)-3-Hydroxy-3-methyl-2-oxopentanoate | cytoplasm | 1.1.1.86, 5.4.99.3 | HMPREF9689_RS03530 | -
23DHMPO: (R)-2,3-Dihydroxy-3-methylpentanoate:NADP+ oxidoreductase | (R)-2,3-Dihydroxy-3-methylpentanoate + NADP+ <=> (R)-3-Hydroxy-3-methyl-2-oxopentanoate + H+ + NADPH | cytoplasm | 1.1.1.86 | HMPREF9689_RS03530 | -
KARA2: ketol-acid reductoisomerase (2-Acetolactate) | (S)-2-Aceto-2-hydroxybutanoate + H+ + NADPH <=> (R)-2,3-Dihydroxy-3-methylpentanoate + NADP+ | cytoplasm | 1.1.1.86 | 883120.3.5096.peg | -
DHAD2: Dihydroxy-acid dehydratase (2,3-dihydroxy-3-methylpentanoate) | (R)-2,3-Dihydroxy-3-methylpentanoate => 3-methyl-2-oxopentanoate + H2O | cytoplasm | 4.2.1.9 | 883120.3.5092.peg | -
ACLS_a: pyruvatethiamin diphosphate acetaldehydetransferase | H+ + Pyruvate + Thiamine diphosphate => CO2 + Hydroxy ethyl Thiamin diphosphate | cytoplasm | 2.2.1.6 | HMPREF9689_RS12275 or ((HMPREF9689_RS03560 or HMPREF9689_RS04605 or HMPREF9689_RS26730) and (HMPREF9689_RS26735 or HMPREF9689_RS03565 or HMPREF9689_RS04600)) or HMPREF9689_RS15805 or HMPREF9689_RS26555 | -
ACLS_b: 2-Acetolactate pyruvate-lyase (carboxylating) | (S)-2-Acetolactate + Thiamine diphosphate <=> Hydroxy ethyl Thiamin diphosphate + Pyruvate | cytoplasm | 2.2.1.6 | 883120.3.250_6.peg or 883120.3.251_7.peg or 883120.3.4861_7.peg or 883120.3.4862_6.peg or 883120.3.5089_6.peg or 883120.3.5090_7.peg | -
LPAMS: Lipoamide synthase | S-Acetyldihydrolipoamide + Thiamine diphosphate => Hydroxy ethyl Thiamin diphosphate + lipoamide | cytoplasm | 1.2.4.1 | HMPREF9689_RS26555 | -
IPMDr: 3-isopropylmalate dehydrogenase (EC 1.1.1.85) | 3-Carboxy-2-hydroxy-4-methylpentanoate + NAD+ <=> 3-Carboxy-4-methyl-2-oxopentanoate + H+ + NADH | cytoplasm | 1.1.1.85 | 883120.3.247.peg or 883120.3.5168.peg | -
OMCDC: 2-Oxo-4-methyl-3-carboxypentanoate decarboxylation | 3-Carboxy-4-methyl-2-oxopentanoate + H+ => 4-methyl-2-oxopentanoate + CO2 | cytoplasm | 1.1.1.85 | - | -
IPPMIa: 3-isopropylmalate dehydratase | 3-Carboxy-2-hydroxy-4-methylpentanoate <=> 2-Isopropylmaleate + H2O | cytoplasm | 4.2.1.33 | 883120.3.245_16.peg or 883120.3.246_15.peg | -
IPPMIb: 2-isopropylmalate hydratase | 2-Isopropylmaleate + H2O <=> 3-Carboxy-3-hydroxy-4-methylpentanoate | cytoplasm | 4.2.1.33 | 883120.3.245_16.peg or 883120.3.246_15.peg | -
KARA1: ketol-acid reductoisomerase (2,3-dihydroxy-3-methylbutanoate) | (R)-2,3-Dihydroxy-3-methylbutanoate + NADP+ <=> (S)-2-Acetolactate + H+ + NADPH | cytoplasm | 1.1.1.86 | 883120.3.5096.peg | -
ALACI: (S)-2-Acetolactate isomerase | (S)-2-Acetolactate <=> 2-Oxo-3-hydroxyisovalerate | cytoplasm | 5.4.99.3, 1.1.1.86 | 883120.3.5096.peg | -
KARA3: ketol-acid reductoisomerase (2,3-dihydroxy-3-methylbutanoate) | (R)-2,3-Dihydroxy-3-methylbutanoate + NADP+ <=> 2-Oxo-3-hydroxyisovalerate + H+ + NADPH | cytoplasm | 1.1.1.86 | 883120.3.5096.peg | -
MACCOAT: 2-Methylacetyl-CoA thiolase | 2-methylacetoacetyl-CoA(4-) + CoA => Acetyl-CoA + Propanoyl-CoA | cytoplasm | 2.3.1.16 | HMPREF9689_RS12345 or HMPREF9689_RS03045 or HMPREF9689_RS09225 or HMPREF9689_RS08980 | -
MMCD: Methylmalonyl Coenzyme A Decarboxylase | H+ + (S)-methylmalonyl-CoA(5-) => CO2 + Propanoyl-CoA | cytoplasm | 4.1.1.9 | HMPREF9689_RS08665 | -
MMSAD2: methylmalonate-semialdehyde dehydrogenase (propanol) | CoA + NAD+ + Propanal => H+ + NADH + Propanoyl-CoA | cytoplasm | 1.2.1.27 | HMPREF9689_RS09505 | -
MMSAD3: methylmalonate-semialdehyde dehydrogenase (malonic semialdehyde) | CoA + 3-oxopropanoate + NAD+ => Acetyl-CoA + CO2 + NADH | cytoplasm | 1.2.1.27 | HMPREF9689_RS01665 or HMPREF9689_RS01455 | -

Genes: HMPREF9689_RS03530, 883120.3.248.peg, 883120.3.3605.peg, 883120.3.250_6.peg, 883120.3.251_7.peg, 883120.3.4861_7.peg, 883120.3.4862_6.peg, 883120.3.5089_6.peg, 883120.3.5090_7.peg, HMPREF9689_RS12275, HMPREF9689_RS03560, HMPREF9689_RS04605, HMPREF9689_RS26730, HMPREF9689_RS26735, HMPREF9689_RS03565, HMPREF9689_RS04600, HMPREF9689_RS15805, HMPREF9689_RS26555, HMPREF9689_RS15655, HMPREF9689_RS25920, 883120.3.5096.peg, 883120.3.5092.peg, HMPREF9689_RS12350, HMPREF9689_RS03040, 883120.3.5091_18.peg, 883120.3.247.peg, 883120.3.5168.peg, 883120.3.245_16.peg, 883120.3.246_15.peg, HMPREF9689_RS12345, HMPREF9689_RS03045, HMPREF9689_RS09225, HMPREF9689_RS08980, HMPREF9689_RS08665, HMPREF9689_RS01665, HMPREF9689_RS01455, HMPREF9689_RS09505, 883120.3.4727.peg